A KEGG organism pathway
Organism: Enterobacter asburiae L1 (Prokaryotes > Bacteria > Enterobacteria > Enterobacter) (part 5 of 10)
Projected from a reference pathway through KEGG orthologs, so not all of it need apply to this organism.

## Reaction sequence 57
Alternative to steps 3-4: Acetyl-CoA + Malonyl-[acyl-carrier protein] <=> Acetoacetyl-[acp]. Acetyl-CoA + Malonyl-[acyl-carrier protein] <=> Acetoacetyl-[acp] + CoA + CO2 (R10707, EC 2.3.1.180). Catalysed by 3-oxoacyl-[acyl-carrier-protein] synthase III: DI57_10325; acetoacetyl-[acyl-carrier protein] synthase: DI57_16315.

## Reaction sequence 58
(1) Pyruvate + Thiamin diphosphate => 2-(alpha-Hydroxyethyl)thiamine diphosphate. Pyruvate + Thiamin diphosphate <=> 2-(alpha-Hydroxyethyl)thiamine diphosphate + CO2 (R00014, EC 1.2.4.1, 2.2.1.6). Catalysed by pyruvate dehydrogenase E1 component: aceE (DI57_14800); acetolactate synthase I/II/III large subunit: DI57_12990, DI57_14985, DI57_18320, DI57_19215; acetolactate synthase I/III small subunit: ilvH, DI57_18315; acetolactate synthase II small subunit: ilvM.
(2) 2-(alpha-Hydroxyethyl)thiamine diphosphate + Enzyme N6-(lipoyl)lysine <=> [Dihydrolipoyllysine-residue acetyltransferase] S-acetyldihydrolipoyllysine + Thiamin diphosphate (R03270, EC 1.2.4.1). Catalysed by pyruvate dehydrogenase E1 component: aceE.
(3) [Dihydrolipoyllysine-residue acetyltransferase] S-acetyldihydrolipoyllysine => Acetyl-CoA + Enzyme N6-(dihydrolipoyl)lysine. Acetyl-CoA + Enzyme N6-(dihydrolipoyl)lysine <=> CoA + [Dihydrolipoyllysine-residue acetyltransferase] S-acetyldihydrolipoyllysine (R02569, EC 2.3.1.12). Catalysed by pyruvate dehydrogenase E2 component (dihydrolipoyllysine-residue acetyltransferase): aceF (DI57_14795).
Alternative to steps 1-3: Pyruvate <=> Acetyl-CoA. Pyruvate + CoA + NAD+ <=> Acetyl-CoA + CO2 + NADH + H+ (R00209, EC 1.2.1.104). Catalysed by pyruvate dehydrogenase E1 component: aceE; dihydrolipoyl dehydrogenase: DI57_14790; pyruvate dehydrogenase E2 component (dihydrolipoyllysine-residue acetyltransferase): aceF. Alternatively: 2 Reduced ferredoxin + Acetyl-CoA + CO2 + 2 H+ <=> 2 Oxidized ferredoxin + Pyruvate + CoA (R01196, EC 1.2.7.1). Catalysed by pyruvate-ferredoxin/flavodoxin oxidoreductase: DI57_06885. Alternatively: Pyruvate + CoA + Oxidized flavodoxin <=> Acetyl-CoA + CO2 + Reduced flavodoxin (R10866, EC 1.2.8.1). Catalysed by pyruvate-ferredoxin/flavodoxin oxidoreductase: DI57_06885.
(4) Enzyme N6-(dihydrolipoyl)lysine <=> Enzyme N6-(lipoyl)lysine. Reaction R07618 (DI57_14790), as in step 6 of reaction sequence 4.

## Reaction sequence 59
(1) Octanoyl-[acp] <=> [Lipoyl-carrier protein E2]-N6-octanoyl-L-lysine. Octanoyl-[acp] + Lipoyl-carrier protein E2 <=> [Lipoyl-carrier protein E2]-N6-octanoyl-L-lysine + Acyl-carrier protein (R12427, EC 2.3.1.181). Catalysed by lipoyl(octanoyl) transferase: DI57_12650.
(2) [Lipoyl-carrier protein E2]-N6-octanoyl-L-lysine <=> Enzyme N6-(dihydrolipoyl)lysine. [Lipoyl-carrier protein E2]-N6-octanoyl-L-lysine + [Fe-S] cluster scaffold protein carrying a [4Fe-4S]2+ cluster + 2 S-Adenosyl-L-methionine + 2 Reduced [2Fe-2S] ferredoxin + 8 H+ <=> Enzyme N6-(dihydrolipoyl)lysine + [Fe-S] cluster scaffold protein + 2 Hydrogen sulfide + 4 Fe2+ + 2 L-Methionine + 2 5'-Deoxyadenosine + 2 Oxidized [2Fe-2S] ferredoxin (R12423, EC 2.8.1.8). Catalysed by lipoyl synthase: DI57_12660.
(3) From the substrate of step 1: Octanoyl-[acp] <=> [Glycine cleavage system H]-N6-octanoyl-L-lysine. Octanoyl-[acp] + Glycine cleavage system H <=> [Glycine cleavage system H]-N6-octanoyl-L-lysine + Acyl-carrier protein (R12428, EC 2.3.1.181). Catalysed by lipoyl(octanoyl) transferase: DI57_12650.
(4) [Glycine cleavage system H]-N6-octanoyl-L-lysine <=> Dihydrolipoylprotein. [Glycine cleavage system H]-N6-octanoyl-L-lysine + [Fe-S] cluster scaffold protein carrying a [4Fe-4S]2+ cluster + 2 S-Adenosyl-L-methionine + 2 Reduced [2Fe-2S] ferredoxin + 8 H+ <=> Dihydrolipoylprotein + [Fe-S] cluster scaffold protein + 2 Hydrogen sulfide + 4 Fe2+ + 2 L-Methionine + 2 5'-Deoxyadenosine + 2 Oxidized [2Fe-2S] ferredoxin (R12424, EC 2.8.1.8). Catalysed by lipoyl synthase: DI57_12660.

## Reaction sequence 60
(1) L-Lysine <=> N6-Hydroxy-L-lysine. L-Lysine + Oxygen + NADPH + H+ <=> N6-Hydroxy-L-lysine + NADP+ + H2O (R00448, EC 1.14.13.59). Catalysed by lysine N6-hydroxylase: DI57_04915.
(2) N6-Hydroxy-L-lysine <=> N6-Acetyl-N6-hydroxy-L-lysine. Acetyl-CoA + N6-Hydroxy-L-lysine <=> CoA + N6-Acetyl-N6-hydroxy-L-lysine (R03168, EC 2.3.1.102). Catalysed by acetyl CoA:N6-hydroxylysine acetyl transferase: DI57_04925.
(3) N6-Acetyl-N6-hydroxy-L-lysine + Citrate <=> N2-Citryl-N6-acetyl-N6-hydroxy-L-lysine. Citrate + N6-Acetyl-N6-hydroxy-L-lysine + ATP <=> N2-Citryl-N6-acetyl-N6-hydroxy-L-lysine + AMP + Diphosphate (R10090, EC 6.3.2.38). Catalysed by N2-citryl-N6-acetyl-N6-hydroxylysine synthase: DI57_04930.
(4) N2-Citryl-N6-acetyl-N6-hydroxy-L-lysine <=> Aerobactin. N2-Citryl-N6-acetyl-N6-hydroxy-L-lysine + N6-Acetyl-N6-hydroxy-L-lysine + ATP <=> Aerobactin + AMP + Diphosphate (R10091, EC 6.3.2.39). Catalysed by aerobactin synthase: DI57_04920.

## Reaction sequence 61
(1) 5-(2-Hydroxyethyl)-4-methylthiazole <=> 4-Methyl-5-(2-phosphooxyethyl)thiazole. ATP + 5-(2-Hydroxyethyl)-4-methylthiazole <=> ADP + 4-Methyl-5-(2-phosphooxyethyl)thiazole (R04448, EC 2.7.1.50). Catalysed by hydroxyethylthiazole kinase: DI57_04400.
(2) New starting compound: 4-Amino-5-hydroxymethyl-2-methylpyrimidine <=> 4-Amino-2-methyl-5-(phosphooxymethyl)pyrimidine. ATP + 4-Amino-5-hydroxymethyl-2-methylpyrimidine <=> ADP + 4-Amino-2-methyl-5-(phosphooxymethyl)pyrimidine (R03471, EC 2.7.1.49). Catalysed by hydroxymethylpyrimidine/phosphomethylpyrimidine kinase: DI57_04405.
(3) 4-Amino-2-methyl-5-(phosphooxymethyl)pyrimidine <=> 4-Amino-5-hydroxymethyl-2-methylpyrimidine diphosphate. Reaction R04509 (DI57_04405), as in step 7 of reaction sequence 20.
(4) 4-Amino-5-hydroxymethyl-2-methylpyrimidine diphosphate + 4-Methyl-5-(2-phosphooxyethyl)thiazole <=> Thiamin monophosphate. 4-Amino-5-hydroxymethyl-2-methylpyrimidine diphosphate + 4-Methyl-5-(2-phosphooxyethyl)thiazole <=> Diphosphate + Thiamin monophosphate (R03223, EC 2.5.1.3). Catalysed by thiamine-phosphate pyrophosphorylase: DI57_17430.

## Reaction sequence 62
(1) D-Glucose 1-phosphate <=> dTDP-glucose. dTTP + D-Glucose 1-phosphate <=> Diphosphate + dTDP-glucose (R02328, EC 2.7.7.24). Catalysed by glucose-1-phosphate thymidylyltransferase: DI57_04675.
(2) dTDP-glucose <=> dTDP-4-oxo-6-deoxy-D-glucose. dTDP-glucose <=> dTDP-4-oxo-6-deoxy-D-glucose + H2O (R06513, EC 4.2.1.46). Catalysed by dTDP-glucose 4,6-dehydratase: DI57_04620.
(3) dTDP-4-oxo-6-deoxy-D-glucose <=> dTDP-4-amino-4,6-dideoxy-D-galactose. dTDP-4-amino-4,6-dideoxy-D-galactose + 2-Oxoglutarate <=> dTDP-4-oxo-6-deoxy-D-glucose + L-Glutamate (R04438, EC 2.6.1.59). Catalysed by dTDP-4-amino-4,6-dideoxygalactose transaminase: DI57_19310.
(4) dTDP-4-amino-4,6-dideoxy-D-galactose <=> dTDP-4-acetamido-4,6-dideoxy-alpha-D-galactose. Acetyl-CoA + dTDP-4-amino-4,6-dideoxy-D-galactose <=> CoA + dTDP-4-acetamido-4,6-dideoxy-alpha-D-galactose (R10142, EC 2.3.1.210). Catalysed by dTDP-4-amino-4,6-dideoxy-D-galactose acyltransferase: DI57_19305.

## Reaction sequence 63
(1) 3-Phospho-D-glycerate <=> 3-Phosphonooxypyruvate. 3-Phospho-D-glycerate + NAD+ <=> 3-Phosphonooxypyruvate + NADH + H+ (R01513, EC 1.1.1.95). Catalysed by D-3-phosphoglycerate dehydrogenase / 2-oxoglutarate reductase: DI57_00790, DI57_19780.
(2) 3-Phosphonooxypyruvate <=> O-Phospho-L-serine. O-Phospho-L-serine + 2-Oxoglutarate <=> 3-Phosphonooxypyruvate + L-Glutamate (R04173, EC 2.6.1.52). Catalysed by phosphoserine aminotransferase: DI57_11250.
(3) O-Phospho-L-serine <=> L-Serine. O-Phospho-L-serine + H2O <=> L-Serine + Orthophosphate (R00582, EC 3.1.3.3). Catalysed by phosphoserine phosphatase: serB (DI57_15340).

## Reaction sequence 64
(1) Chorismate <=> Prephenate (R01715, EC 5.4.99.5). Catalysed by chorismate mutase / prephenate dehydratase: pheA (DI57_02410); chorismate mutase / prephenate dehydrogenase: tyrA (DI57_02400).
(2) Prephenate <=> Phenylpyruvate. Prephenate <=> Phenylpyruvate + H2O + CO2 (R01373, EC 4.2.1.51). Catalysed by chorismate mutase / prephenate dehydratase: pheA.
(3) Phenylpyruvate <=> L-Phenylalanine. L-Phenylalanine + 2-Oxoglutarate <=> Phenylpyruvate + L-Glutamate (R00694, EC 2.6.1.1, 2.6.1.57, 2.6.1.9). Catalysed by aspartate aminotransferase: DI57_11150; histidinol-phosphate aminotransferase: DI57_04730; aromatic-amino-acid transaminase: DI57_16965.

## Reaction sequence 65
(1) Chorismate <=> Prephenate. Reaction R01715 (pheA, tyrA), as in step 1 of reaction sequence 64.
(2) Prephenate <=> 3-(4-Hydroxyphenyl)pyruvate. Prephenate + NAD+ <=> 3-(4-Hydroxyphenyl)pyruvate + CO2 + NADH + H+ (R01728, EC 1.3.1.12). Catalysed by chorismate mutase / prephenate dehydrogenase: tyrA.
(3) 3-(4-Hydroxyphenyl)pyruvate <=> L-Tyrosine. L-Tyrosine + 2-Oxoglutarate <=> 3-(4-Hydroxyphenyl)pyruvate + L-Glutamate (R00734, EC 2.6.1.1, 2.6.1.57, 2.6.1.9). Catalysed by aspartate aminotransferase: DI57_11150; histidinol-phosphate aminotransferase: DI57_04730; aromatic-amino-acid transaminase: DI57_16965.

## Reaction sequence 66
(1) L-Glutamate <=> L-Glutamyl 5-phosphate. ATP + L-Glutamate <=> ADP + L-Glutamyl 5-phosphate (R00239, EC 2.7.2.11). Catalysed by glutamate 5-kinase: DI57_14200.
(2) L-Glutamyl 5-phosphate <=> L-Glutamate 5-semialdehyde. L-Glutamate 5-semialdehyde + Orthophosphate + NADP+ <=> L-Glutamyl 5-phosphate + NADPH + H+ (R03313, EC 1.2.1.41). Catalysed by glutamate-5-semialdehyde dehydrogenase: DI57_14195.
(3) L-Glutamate 5-semialdehyde <=> (S)-1-Pyrroline-5-carboxylate. L-Glutamate 5-semialdehyde <=> (S)-1-Pyrroline-5-carboxylate + H2O (R03314). Non-enzymatic.
(4) (S)-1-Pyrroline-5-carboxylate <=> L-Proline. L-Proline + NADP+ <=> (S)-1-Pyrroline-5-carboxylate + NADPH + H+ (R01251, EC 1.5.1.2). Catalysed by pyrroline-5-carboxylate reductase: DI57_13930.

## Reaction sequence 67
(1) alpha-D-Glucose <=> alpha-D-Glucose 6-phosphate. Reaction R01786 (glk), as in step 1 of reaction sequence 12.
(2) alpha-D-Glucose 6-phosphate <=> D-Glucose 1-phosphate. D-Glucose 1-phosphate <=> alpha-D-Glucose 6-phosphate (R00959, EC 5.4.2.2). Catalysed by phosphoglucomutase: DI57_12425.
(3) D-Glucose 1-phosphate <=> UDP-glucose. UTP + D-Glucose 1-phosphate <=> Diphosphate + UDP-glucose (R00289, EC 2.7.7.9). Catalysed by UTP--glucose-1-phosphate uridylyltransferase: DI57_04615, DI57_06330.

## Reaction sequence 68
(1) Choline <=> Betaine aldehyde. Choline + Acceptor <=> Betaine aldehyde + Reduced acceptor (R01025, EC 1.1.99.1). Catalysed by choline dehydrogenase: DI57_12920.
(2) Betaine aldehyde <=> Betaine. Betaine aldehyde + NAD+ + H2O <=> Betaine + NADH + 2 H+ (R02565, EC 1.2.1.8). Catalysed by betaine-aldehyde dehydrogenase: DI57_12915. Alternatively: Betaine aldehyde + NADP+ + H2O <=> Betaine + NADPH + 2 H+ (R02566, EC 1.2.1.8). Catalysed by betaine-aldehyde dehydrogenase: DI57_12915.

## Reaction sequence 69
(1) Nitrate <=> Nitrite. Nitrite + Acceptor + H2O <=> Nitrate + Reduced acceptor (R00798, EC 1.7.99.-). Catalysed by nitrate reductase / nitrite oxidoreductase, alpha subunit: narZ (DI57_06270); nitrate reductase / nitrite oxidoreductase, beta subunit: narH (DI57_06275); assimilatory nitrate reductase catalytic subunit: DI57_06245; nitrate reductase gamma subunit: narI (DI57_06285).
(2) Nitrite <=> Ammonia. Ammonia + 3 NAD+ + 2 H2O <=> Nitrite + 3 NADH + 3 H+ (R00787, EC 1.7.1.15, 1.7.1.4). Catalysed by nitrite reductase [NAD(P)H]: DI57_06240; nitrite reductase (NADH) large subunit: DI57_20225; nitrite reductase (NADH) small subunit: nirD (DI57_20220). Alternatively: Ammonia + 3 NADP+ + 2 H2O <=> Nitrite + 3 NADPH + 3 H+ (R00789, EC 1.7.1.4). Catalysed by nitrite reductase [NAD(P)H]: DI57_06240.

## Reaction sequence 70
(1) Phosphatidate <=> CDP-diacylglycerol. CTP + Phosphatidate <=> Diphosphate + CDP-diacylglycerol (R01799, EC 2.7.7.41). Catalysed by phosphatidate cytidylyltransferase: cdsA (DI57_14540).
(2) CDP-diacylglycerol <=> Phosphatidylserine. CDP-diacylglycerol + L-Serine <=> CMP + Phosphatidylserine (R01800, EC 2.7.8.8). Catalysed by CDP-diacylglycerol---serine O-phosphatidyltransferase: pssA (DI57_02470).
(3) Phosphatidylserine <=> Phosphatidylethanolamine. Phosphatidylserine <=> Phosphatidylethanolamine + CO2 (R02055, EC 4.1.1.65). Catalysed by phosphatidylserine decarboxylase: psd (DI57_16515).

## Reaction sequence 71
(1) Carbamoyl phosphate + L-Ornithine <=> L-Citrulline. Carbamoyl phosphate + L-Ornithine <=> Orthophosphate + L-Citrulline (R01398, EC 2.1.3.3). Catalysed by ornithine carbamoyltransferase: DI57_16020, DI57_16065.
(2) L-Citrulline + L-Aspartate <=> N-(L-Arginino)succinate. ATP + L-Citrulline + L-Aspartate <=> AMP + Diphosphate + N-(L-Arginino)succinate (R01954, EC 6.3.4.5). Catalysed by argininosuccinate synthase: DI57_21110.
(3) N-(L-Arginino)succinate <=> L-Arginine + Fumarate. N-(L-Arginino)succinate <=> Fumarate + L-Arginine (R01086, EC 4.3.2.1). Catalysed by argininosuccinate lyase: DI57_19125.

## Reaction sequence 72
(1) 6-Sulfo-beta-D-quinovose <=> 6-Deoxy-6-sulfo-D-fructose (R10765, EC 5.3.1.31). Catalysed by sulfoquinovose isomerase: DI57_18805.
(2) 6-Deoxy-6-sulfo-D-fructose <=> 6-Deoxy-6-sulfo-D-fructose 1-phosphate. ATP + 6-Deoxy-6-sulfo-D-fructose <=> ADP + 6-Deoxy-6-sulfo-D-fructose 1-phosphate (R10970, EC 2.7.1.184). Catalysed by sulfofructose kinase: DI57_18820.
(3) 6-Deoxy-6-sulfo-D-fructose 1-phosphate <=> (2S)-3-Sulfolactaldehyde. 6-Deoxy-6-sulfo-D-fructose 1-phosphate <=> Glycerone phosphate + (2S)-3-Sulfolactaldehyde (R10760, EC 4.1.2.57). Catalysed by sulfofructosephosphate aldolase: DI57_18810.
(4) (2S)-3-Sulfolactaldehyde <=> (2S)-2,3-Dihydroxypropane-1-sulfonate. (2S)-2,3-Dihydroxypropane-1-sulfonate + NAD+ <=> (2S)-3-Sulfolactaldehyde + NADH + H+ (R10719, EC 1.1.1.373). Catalysed by 4-hydroxybutyrate dehydrogenase / sulfolactaldehyde 3-reductase: DI57_18815.

## Reaction sequence 73
(1) UDP-N-acetyl-alpha-D-glucosamine <=> UDP-2-acetamido-4-dehydro-2,6-dideoxyglucose. UDP-N-acetyl-alpha-D-glucosamine <=> UDP-2-acetamido-4-dehydro-2,6-dideoxyglucose + H2O (R10266, EC 4.2.1.135). Catalysed by UDP-N-acetylglucosamine 4,6-dehydratase: DI57_04635.
(2) UDP-2-acetamido-4-dehydro-2,6-dideoxyglucose <=> UDP-2-acetamido-2,6-dideoxy-alpha-D-glucose. UDP-2-acetamido-4-dehydro-2,6-dideoxyglucose + NADPH + H+ <=> UDP-2-acetamido-2,6-dideoxy-alpha-D-glucose + NADP+ (R12556, EC 1.1.1.426). Catalysed by UDP-N-acetyl-alpha-D-quinovosamine dehydrogenase: DI57_04625. Alternatively: UDP-2-acetamido-4-dehydro-2,6-dideoxyglucose + NADH + H+ <=> UDP-2-acetamido-2,6-dideoxy-alpha-D-glucose + NAD+ (R12760, EC 1.1.1.426). Catalysed by UDP-N-acetyl-alpha-D-quinovosamine dehydrogenase: DI57_04625.

## Reaction sequence 74
(1) D-Fructose 6-phosphate <=> D-Mannose 6-phosphate. D-Mannose 6-phosphate <=> D-Fructose 6-phosphate (R00772, EC 5.3.1.8). Catalysed by mannose-6-phosphate isomerase: DI57_09200.
(2) D-Mannose 6-phosphate <=> D-Mannose 1-phosphate (R01818, EC 5.4.2.8). Catalysed by phosphomannomutase: DI57_04585.
(3) D-Mannose 1-phosphate <=> GDP-mannose. GTP + D-Mannose 1-phosphate <=> Diphosphate + GDP-mannose (R00885, EC 2.7.7.13). Catalysed by mannose-1-phosphate guanylyltransferase: cpsB (DI57_04580).

## Reaction sequence 75
(1) L-Serine <=> O-Acetyl-L-serine. L-Serine + Acetyl-CoA <=> O-Acetyl-L-serine + CoA (R00586, EC 2.3.1.30). Catalysed by serine O-acetyltransferase: DI57_04665, cysE (DI57_17815).
(2) O-Acetyl-L-serine + Hydrogen sulfide <=> L-Cysteine. O-Acetyl-L-serine + Hydrogen sulfide <=> L-Cysteine + Acetate (R00897, EC 2.5.1.47). Catalysed by cysteine synthase: DI57_03185.

## Reaction sequence 76 (genes listed for only part of it)
(1) Dimethylallyl diphosphate + Isopentenyl diphosphate <=> Geranyl diphosphate. Dimethylallyl diphosphate + Isopentenyl diphosphate <=> Diphosphate + Geranyl diphosphate (R01658, EC 2.5.1.1). Catalysed by farnesyl diphosphate synthase: DI57_13755.
(2) Geranyl diphosphate + Isopentenyl diphosphate <=> trans,trans-Farnesyl diphosphate. Geranyl diphosphate + Isopentenyl diphosphate <=> Diphosphate + trans,trans-Farnesyl diphosphate (R02003, EC 2.5.1.10). Catalysed by farnesyl diphosphate synthase: DI57_13755.
(3) trans,trans-Farnesyl diphosphate + Isopentenyl diphosphate <=> Geranylgeranyl diphosphate. Reaction R02061. No gene is listed for this step.

## Reaction sequence 77
(1) L-Serine + L-Homocysteine <=> L-Cystathionine. L-Serine + L-Homocysteine <=> L-Cystathionine + H2O (R01290, EC 4.2.1.22). Catalysed by cystathionine beta-synthase: DI57_09530.
(2) L-Cystathionine <=> L-Cysteine. L-Cystathionine + H2O <=> L-Cysteine + Ammonia + 2-Oxobutanoate (R01001, EC 4.4.1.1). Catalysed by cystathionine gamma-lyase: DI57_09535.

## Reaction sequence 78
(1) L-Glutamate <=> gamma-L-Glutamyl-L-cysteine. ATP + L-Glutamate + L-Cysteine <=> ADP + Orthophosphate + gamma-L-Glutamyl-L-cysteine (R00894, EC 6.3.2.2). Catalysed by glutamate---cysteine ligase: DI57_01835; glutamate---cysteine ligase / carboxylate-amine ligase: DI57_13055.
(2) gamma-L-Glutamyl-L-cysteine <=> Glutathione. ATP + gamma-L-Glutamyl-L-cysteine + Glycine <=> ADP + Orthophosphate + Glutathione (R00497, EC 6.3.2.3). Catalysed by glutathione synthase: DI57_00695.

## Reaction sequence 79
(1) Acetyl-CoA <=> Acetyl phosphate. Acetyl-CoA + Orthophosphate <=> CoA + Acetyl phosphate (R00230, EC 2.3.1.8). Catalysed by phosphate acetyltransferase: DI57_03685.
(2) Acetyl phosphate <=> Acetate. ATP + Acetate <=> ADP + Acetyl phosphate (R00315, EC 2.7.2.1). Catalysed by acetate kinase: DI57_03690.

## Reaction sequence 80
(1) Starch <=> D-Glucose 1-phosphate. Starch + Orthophosphate <=> Amylose + D-Glucose 1-phosphate (R02111, EC 2.4.1.1). Catalysed by glycogen phosphorylase: DI57_20020, DI57_20050; 4-alpha-glucanotransferase: malQ (DI57_20055); glycogen debranching enzyme: DI57_20005.
(2) D-Glucose 1-phosphate <=> D-Glucose 6-phosphate (R08639, EC 5.4.2.2). Catalysed by phosphoglucomutase: DI57_12425.

## Reaction sequence 81
(1) L-Proline <=> (S)-1-Pyrroline-5-carboxylate. L-Proline + Quinone <=> (S)-1-Pyrroline-5-carboxylate + Hydroquinone (R01253, EC 1.5.5.2). Catalysed by RHH-type transcriptional regulator, proline utilization regulon repressor / proline dehydrogenase / delta 1-pyrroline-5-carboxylate dehydrogenase: putA (DI57_10675).
(2) (S)-1-Pyrroline-5-carboxylate <=> L-Glutamate 5-semialdehyde. L-Glutamate 5-semialdehyde <=> (S)-1-Pyrroline-5-carboxylate + H2O (R03314). Non-enzymatic.
(3) L-Glutamate 5-semialdehyde <=> L-Glutamate. L-Glutamate 5-semialdehyde + NADP+ + H2O <=> L-Glutamate + NADPH + H+ (R13148, EC 1.2.1.88). Catalysed by RHH-type transcriptional regulator, proline utilization regulon repressor / proline dehydrogenase / delta 1-pyrroline-5-carboxylate dehydrogenase: putA.

## Reaction sequence 82
(1) GDP-mannose <=> GDP-4-dehydro-6-deoxy-D-mannose. GDP-mannose <=> GDP-4-dehydro-6-deoxy-D-mannose + H2O (R00888, EC 4.2.1.47). Catalysed by GDPmannose 4,6-dehydratase: DI57_04560.
(2) GDP-4-dehydro-6-deoxy-D-mannose <=> GDP-L-fucose. GDP-L-fucose + NADP+ <=> GDP-4-dehydro-6-deoxy-D-mannose + NADPH + H+ (R05692, EC 1.1.1.271). Catalysed by GDP-L-fucose synthase: DI57_04565.

## Reaction sequence 83
(1) UDP-N-acetyl-alpha-D-glucosamine <=> UDP-N-acetyl-D-mannosamine (R00420, EC 5.1.3.14). Catalysed by UDP-N-acetylglucosamine 2-epimerase (non-hydrolysing): DI57_19295.
(2) UDP-N-acetyl-D-mannosamine <=> UDP-N-acetyl-D-mannosaminouronate. UDP-N-acetyl-D-mannosamine + 2 NAD+ + H2O <=> UDP-N-acetyl-D-mannosaminouronate + 2 NADH + 2 H+ (R03317, EC 1.1.1.336). Catalysed by UDP-N-acetyl-D-mannosaminuronic acid dehydrogenase: wecC (DI57_19300).

## Reaction sequence 84 (genes listed for only part of it)
(1) Acetyl-CoA <=> Pyruvate. Reaction R01196 (DI57_06885), as in the alternative to steps 1-3 of reaction sequence 58. Alternatively: Reaction R10866 (DI57_06885), as in the alternative to steps 1-3 of reaction sequence 58.
(2) Pyruvate <=> Phosphoenolpyruvate. ATP + Pyruvate + H2O <=> AMP + Phosphoenolpyruvate + Orthophosphate (R00199, EC 2.7.9.2). Catalysed by pyruvate, water dikinase: DI57_09650.
(3) Phosphoenolpyruvate <=> Oxaloacetate. Orthophosphate + Oxaloacetate <=> H2O + Phosphoenolpyruvate + CO2 (R00345, EC 4.1.1.31). Catalysed by phosphoenolpyruvate carboxylase: DI57_19105.
(4) Oxaloacetate <=> (S)-Malate. Reaction R00342 (DI57_20815), as in step 10 of reaction sequence 4.
(5) (S)-Malate <=> Fumarate. Reaction R01082 (DI57_09510, DI57_04965, DI57_09195, fumC), as in step 9 of reaction sequence 4.
(6) Fumarate <=> Succinate. Reaction R02164 (sdhA, sdhB, sdhC, sdhD, DI57_16530, DI57_16535, DI57_16540, DI57_16545), as in step 8 of reaction sequence 4. Alternatively: Succinate + NAD+ <=> Fumarate + NADH + H+ (R00402, EC 1.3.1.6). Catalysed by fumarate reductase (NADH): DI57_04975.
(7) Succinate <=> Succinyl-CoA. Reaction R00405 (DI57_12305, sucC), as in step 7 of reaction sequence 4.
(8) Succinyl-CoA <=> 2-Oxoglutarate. Reaction R01197. No gene is listed for this step.
(9) 2-Oxoglutarate <=> Isocitrate. Reaction R00267 (DI57_10100), as in step 3 of reaction sequence 4.
(10) Isocitrate <=> cis-Aconitate. Reaction R01900 (DI57_06530, DI57_14775), as in step 2 of reaction sequence 4.
(11) cis-Aconitate <=> Citrate. Reaction R01325 (DI57_06530, DI57_14775), as in step 2 of reaction sequence 4.
(12) Citrate <=> (3S)-Citryl-CoA. Reaction R01322. No gene is listed for this step.
(13) (3S)-Citryl-CoA <=> Oxaloacetate + Acetyl-CoA. Reaction R00354. No gene is listed for this step.

## Reaction sequence 85 (genes listed for only part of it)
(1) CO2 + D-Ribulose 1,5-bisphosphate <=> 3-Phospho-D-glycerate. Reaction R00024. No gene is listed for this step.
(2) 3-Phospho-D-glycerate <=> 3-Phospho-D-glyceroyl phosphate. Reaction R01512 (DI57_00755), as in step 7 of reaction sequence 12.
(3) 3-Phospho-D-glyceroyl phosphate <=> D-Glyceraldehyde 3-phosphate. Reaction R01061 (DI57_05935, DI57_08180, DI57_09990), as in step 6 of reaction sequence 12.
(4) D-Glyceraldehyde 3-phosphate <=> Glycerone phosphate. Reaction R01015 (DI57_18985), as in step 5 of reaction sequence 12.
(5) D-Glyceraldehyde 3-phosphate + Glycerone phosphate <=> D-Fructose 1,6-bisphosphate. Reaction R01068 (DI57_00760, DI57_16820, DI57_04430), as in step 4 of reaction sequence 12.
(6) D-Fructose 1,6-bisphosphate <=> D-Fructose 6-phosphate. Reaction R00762 (DI57_19005, DI57_16210), as in step 8 of reaction sequence 22.
(7) D-Fructose 6-phosphate + D-Glyceraldehyde 3-phosphate <=> D-Erythrose 4-phosphate + D-Xylulose 5-phosphate. Reaction R01067 (DI57_00745, DI57_03095, DI57_03675, DI57_03680), as in step 8 of reaction sequence 6.
(8) D-Erythrose 4-phosphate + Glycerone phosphate <=> Sedoheptulose 1,7-bisphosphate. Sedoheptulose 1,7-bisphosphate <=> Glycerone phosphate + D-Erythrose 4-phosphate (R01829, EC 4.1.2.13). Catalysed by fructose-bisphosphate aldolase, class II: DI57_00760, DI57_16820; fructose-bisphosphate aldolase, class I: DI57_04430.
(9) From the product of step 7: D-Erythrose 4-phosphate + D-Fructose 6-phosphate <=> Sedoheptulose 7-phosphate + D-Glyceraldehyde 3-phosphate. Reaction R08575 (DI57_03100, DI57_15225), as in step 7 of reaction sequence 6.
(10) From the product of step 8: Sedoheptulose 1,7-bisphosphate <=> Sedoheptulose 7-phosphate. Reaction R01845. No gene is listed for this step.
(11) Sedoheptulose 7-phosphate + D-Glyceraldehyde 3-phosphate <=> D-Ribose 5-phosphate + D-Xylulose 5-phosphate. Reaction R01641 (DI57_00745, DI57_03095, DI57_03675, DI57_03680), as in step 6 of reaction sequence 6.
(12) D-Ribose 5-phosphate <=> D-Ribulose 5-phosphate. Reaction R01056 (DI57_00785), as in step 5 of reaction sequence 6.
(13) From the product of step 11: D-Xylulose 5-phosphate <=> D-Ribulose 5-phosphate. Reaction R01529 (DI57_20195), as in step 4 of reaction sequence 6.
(14) D-Ribulose 5-phosphate <=> D-Ribulose 1,5-bisphosphate. ATP + D-Ribulose 5-phosphate <=> ADP + D-Ribulose 1,5-bisphosphate (R01523, EC 2.7.1.19). Catalysed by phosphoribulokinase: DI57_20275.

## Reaction sequence 86
(1) Chorismate <=> 4-Hydroxybenzoate. 4-Hydroxybenzoate + Pyruvate <=> Chorismate (R01302, EC 4.1.3.40). Catalysed by chorismate lyase: ubiC (DI57_17230).
(2) 4-Hydroxybenzoate + all-trans-Polyprenyl diphosphate <=> 4-Hydroxy-3-polyprenylbenzoate. all-trans-Polyprenyl diphosphate + 4-Hydroxybenzoate <=> 4-Hydroxy-3-polyprenylbenzoate + Diphosphate (R05000, EC 2.5.1.39). Catalysed by 4-hydroxybenzoate polyprenyltransferase: ubiA (DI57_17225).
(3) 4-Hydroxy-3-polyprenylbenzoate <=> 2-Polyprenylphenol. 2-Polyprenylphenol + CO2 <=> 4-Hydroxy-3-polyprenylbenzoate (R04985, EC 4.1.1.98). Catalysed by flavin prenyltransferase: DI57_01545, DI57_03590.
(4) 2-Polyprenylphenol <=> 2-Polyprenyl-6-hydroxyphenol. 2-Polyprenylphenol + NADPH + H+ + Oxygen <=> 2-Polyprenyl-6-hydroxyphenol + NADP+ + H2O (R08768, EC 1.14.13.240). Catalysed by 2-polyprenylphenol 6-hydroxylase: DI57_00820.
(5) 2-Polyprenyl-6-hydroxyphenol <=> 2-Polyprenyl-6-methoxyphenol. 2-Polyprenyl-6-hydroxyphenol + S-Adenosyl-L-methionine <=> 2-Polyprenyl-6-methoxyphenol + S-Adenosyl-L-homocysteine (R08769, EC 2.1.1.222). Catalysed by 2-polyprenyl-6-hydroxyphenyl methylase / 3-demethylubiquinone-9 3-methyltransferase: DI57_03895.
(6) 2-Polyprenyl-6-methoxyphenol <=> 2-Methoxy-6-all-trans-polyprenyl-1,4-benzoquinol. 2-Polyprenyl-6-methoxyphenol + Oxygen <=> 2-Methoxy-6-all-trans-polyprenyl-1,4-benzoquinol + H2O (R12658, EC 1.14.13.-). Catalysed by 2-octaprenyl-6-methoxyphenol hydroxylase: DI57_00815.
(7) 2-Methoxy-6-all-trans-polyprenyl-1,4-benzoquinol <=> 5-Methoxy-2-methyl-3-(all-trans-polyprenyl)benzene-1,4-diol. S-Adenosyl-L-methionine + 2-Methoxy-6-all-trans-polyprenyl-1,4-benzoquinol <=> S-Adenosyl-L-homocysteine + 5-Methoxy-2-methyl-3-(all-trans-polyprenyl)benzene-1,4-diol (R09737, EC 2.1.1.201). Catalysed by demethylmenaquinone methyltransferase / 2-methoxy-6-polyprenyl-1,4-benzoquinol methylase: ubiE.
(8) 5-Methoxy-2-methyl-3-(all-trans-polyprenyl)benzene-1,4-diol <=> 3-Demethylubiquinol. 5-Methoxy-2-methyl-3-(all-trans-polyprenyl)benzene-1,4-diol + Reduced acceptor + Oxygen <=> 3-Demethylubiquinol + Acceptor + H2O (R12067, EC 1.14.99.60). Catalysed by 3-demethoxyubiquinol 3-hydroxylase: ubiF (DI57_12535).
(9) 3-Demethylubiquinol <=> Ubiquinol. S-Adenosyl-L-methionine + 3-Demethylubiquinol <=> S-Adenosyl-L-homocysteine + Ubiquinol (R12657, EC 2.1.1.64). Catalysed by 2-polyprenyl-6-hydroxyphenyl methylase / 3-demethylubiquinone-9 3-methyltransferase: DI57_03895.

## Reaction sequence 87
(1) Chorismate <=> 4-Hydroxybenzoate. Reaction R01302 (ubiC), as in step 1 of reaction sequence 86.
(2) 4-Hydroxybenzoate + all-trans-Polyprenyl diphosphate <=> 4-Hydroxy-3-polyprenylbenzoate. Reaction R05000 (ubiA), as in step 2 of reaction sequence 86.
(3) 4-Hydroxy-3-polyprenylbenzoate <=> 2-Polyprenylphenol. Reaction R04985 (DI57_01545, DI57_03590), as in step 3 of reaction sequence 86.
(4) 2-Polyprenylphenol <=> 2-Polyprenyl-6-hydroxyphenol. 2-Polyprenylphenol + Prephenate + Acceptor <=> 2-Polyprenyl-6-hydroxyphenol + Phenylpyruvate + CO2 + Reduced acceptor (R13439, EC 1.97.1.15). Catalysed by 2-(all-trans-polyprenyl)phenol 6-hydroxylase (prephenate) UbiU: DI57_21180; 2-(all-trans-polyprenyl)phenol 6-hydroxylase (prephenate) UbiV: DI57_21175.
(5) 2-Polyprenyl-6-hydroxyphenol <=> 2-Polyprenyl-6-methoxyphenol. Reaction R08769 (DI57_03895), as in step 5 of reaction sequence 86.
(6) 2-Polyprenyl-6-methoxyphenol <=> 2-Methoxy-6-all-trans-polyprenyl-1,4-benzoquinol. 2-Polyprenyl-6-methoxyphenol + Prephenate + Acceptor <=> 2-Methoxy-6-all-trans-polyprenyl-1,4-benzoquinol + Phenylpyruvate + CO2 + Reduced acceptor (R13440, EC 1.97.1.15). Catalysed by 2-(all-trans-polyprenyl)phenol 6-hydroxylase (prephenate) UbiU: DI57_21180; 2-(all-trans-polyprenyl)phenol 6-hydroxylase (prephenate) UbiV: DI57_21175.
(7) 2-Methoxy-6-all-trans-polyprenyl-1,4-benzoquinol <=> 5-Methoxy-2-methyl-3-(all-trans-polyprenyl)benzene-1,4-diol. Reaction R09737 (ubiE), as in step 7 of reaction sequence 86.

This pathway is Metabolic pathways - Enterobacter asburiae L1.
KEGG pathway eau01100
